Cardiolipin Biosynthesis CL(20:3(11Z,14Z,17Z)/18:1(9Z)/18:4(6Z,9Z,12Z,15Z)/20:3(11Z,14Z,17Z)) (SMP0699448)

Organism: Rattus norvegicus
Category: Metabolite Pathway / Metabolic

Description:
Cardiolipin (CL) is an important component of the inner mitochondrial membrane where it constitutes about 20% of the total lipid composition. It is essential for the optimal function of numerous enzymes that are involved in mitochondrial energy metabolism (Wikipedia). Cardiolipin biosynthesis occurs mainly in the mitochondria, but there also exists an alternative synthesis route for CDP-diacylglycerol that takes place in the endoplasmic reticulum. This second route may supplement this pathway. All membrane-localized enzymes are coloured dark green in the image. First, dihydroxyacetone phosphate (or glycerone phosphate) from glycolysis is used by the cytosolic enzyme glycerol-3-phosphate dehydrogenase [NAD(+)] to synthesize sn-glycerol 3-phosphate. Second, the mitochondrial outer membrane enzyme glycerol-3-phosphate acyltransferase esterifies an acyl-group to the sn-1 position of sn-glycerol 3-phosphate to form 1-acyl-sn-glycerol 3-phosphate (lysophosphatidic acid or LPA). Third, the enzyme 1-acyl-sn-glycerol-3-phosphate acyltransferase converts LPA into phosphatidic acid (PA or 1,2-diacyl-sn-glycerol 3-phosphate) by esterifying an acyl-group to the sn-2 position of the glycerol backbone. PA is then transferred to the inner mitochondrial membrane to continue cardiolipin synthesis. Fourth, magnesium-dependent phosphatidate cytidylyltransferase catalyzes the conversion of PA into CDP-diacylglycerol. Fifth, CDP-diacylglycerol--glycerol-3-phosphate 3-phosphatidyltransferase synthesizes phosphatidylglycerophosphate (PGP). Sixth, phosphatidylglycerophosphatase and protein-tyrosine phosphatase dephosphorylates PGP to form phosphatidylglycerol (PG). Last, cardiolipin synthase catalyzes the synthesis of cardiolipin by transferring a phosphatidyl group from a second CDP-diacylglycerol to PG. It requires a divalent metal cation cofactor.

References:
PMID 15057822, PMID 22673903, PMID 15489334, PMID 15632090